modelSCE_Amylase (edkerk/pcSecYeastSpecies): Reactions with no subsystem (part 88 of 132)
Organism: Saccharomyces cerevisiae S288C
21266 reactions and 874 genes.

17550. r_YOR202W_subunit_degradation
   286 H2O + 286 ATP + YOR202W_subunit -> 286 H+ + 286 phosphate + 18 L-glutamate + 5 L-methionine + 24 L-alanine + 7 L-glutamine + 286 ADP + 11 L-aspartate + 17 L-glycine + 10 L-arginine + 6 L-asparagine + 15 L-serine + 4 L-cysteine + 12 L-histidine + 16 L-isoleucine + 7 L-proline + 11 L-threonine + L-tryptophan + L-tyrosine + 20 L-leucine + 12 L-lysine + 8 L-phenylalanine + 16 L-valine  (cytoplasm)

17551. YOR209C folding into c (YOR209C_folding_c)
   YOR209C_peptide -> YOR209C_folding  (cytoplasm)

17552. YOR209C Misfolding (YOR209C_misfold_c)
   YOR209C_folding -> YOR209C_misfolding  (cytoplasm)

17553. YOR209C Misfolding (YOR209C_degradation_misfolding_c)
   YOR209C_misfolding -> YOR209C_subunit  (cytoplasm)

17554. r_YOR209C_subunit_degradation
   557 H2O + 557 ATP + YOR209C_subunit -> 557 H+ + 557 phosphate + 32 L-glutamate + 10 L-methionine + 25 L-alanine + 10 L-glutamine + 557 ADP + 24 L-aspartate + 24 L-glycine + 14 L-arginine + 26 L-asparagine + 34 L-serine + 2 L-cysteine + 11 L-histidine + 30 L-isoleucine + 16 L-proline + 27 L-threonine + 7 L-tryptophan + 22 L-tyrosine + 36 L-leucine + 39 L-lysine + 20 L-phenylalanine + 21 L-valine  (cytoplasm)

17555. YOR236W folding into c (YOR236W_folding_c)
   YOR236W_peptide -> YOR236W_folding  (cytoplasm)

17556. YOR236W Misfolding (YOR236W_misfold_c)
   YOR236W_folding -> YOR236W_misfolding  (cytoplasm)

17557. YOR236W Misfolding (YOR236W_degradation_misfolding_c)
   YOR236W_misfolding -> YOR236W_subunit  (cytoplasm)

17558. r_YOR236W_subunit_degradation
   274 H2O + 274 ATP + YOR236W_subunit -> 274 H+ + 274 phosphate + 17 L-glutamate + 8 L-methionine + 9 L-alanine + 7 L-glutamine + 274 ADP + 11 L-aspartate + 12 L-glycine + 11 L-arginine + 11 L-asparagine + 13 L-serine + 3 L-cysteine + 3 L-histidine + 16 L-isoleucine + 15 L-proline + 9 L-threonine + 3 L-tryptophan + 6 L-tyrosine + 18 L-leucine + 18 L-lysine + 12 L-phenylalanine + 10 L-valine  (cytoplasm)

17559. YOR245C_Post_translation_PSTA_sec_RAC_complex
   YOR245C_peptide -> YOR245C_translocate_1  (cytoplasm)

17560. YOR245C_Post_translation_PSTA_sec_Ssa1_Ydj1_Snl1_complex
   H2O + ATP + YOR245C_translocate_1 -> H+ + phosphate + ADP + YOR245C_translocate_2  (cytoplasm)

17561. YOR245C_Post_translation_PSTA_sec_SEC61SEC63C_complex
   YOR245C_translocate_2 -> YOR245C_translocate_3  (cytoplasm)

17562. YOR251C folding into c (YOR251C_folding_c)
   YOR251C_peptide -> YOR251C_folding  (cytoplasm)

17563. YOR251C Misfolding (YOR251C_misfold_c)
   YOR251C_folding -> YOR251C_misfolding  (cytoplasm)

17564. YOR251C Misfolding (YOR251C_degradation_misfolding_c)
   YOR251C_misfolding -> YOR251C_subunit  (cytoplasm)

17565. r_YOR251C_subunit_degradation
   395 H2O + 395 ATP + YOR251C_subunit -> 395 H+ + 395 phosphate + 19 L-glutamate + 6 L-methionine + 18 L-alanine + 5 L-glutamine + 395 ADP + 22 L-aspartate + 17 L-glycine + 10 L-arginine + 10 L-asparagine + 26 L-serine + 4 L-cysteine + 7 L-histidine + 15 L-isoleucine + 26 L-proline + 14 L-threonine + 6 L-tryptophan + 12 L-tyrosine + 25 L-leucine + 25 L-lysine + 17 L-phenylalanine + 21 L-valine  (cytoplasm)

17566. YOR270C_Post_translation_PSTA_sec_RAC_complex
   YOR270C_peptide -> YOR270C_translocate_1  (cytoplasm)

17567. YOR270C_Post_translation_PSTA_sec_Ssa1_Ydj1_Snl1_complex
   H2O + ATP + YOR270C_translocate_1 -> H+ + phosphate + ADP + YOR270C_translocate_2  (cytoplasm)

17568. YOR270C_Post_translation_PSTA_sec_SEC61SEC63C_complex
   YOR270C_translocate_2 -> YOR270C_translocate_3  (cytoplasm)

17569. YOR273C_Post_translation_PSTA_sec_RAC_complex
   YOR273C_peptide -> YOR273C_translocate_1  (cytoplasm)

17570. YOR273C_Post_translation_PSTA_sec_Ssa1_Ydj1_Snl1_complex
   H2O + ATP + YOR273C_translocate_1 -> H+ + phosphate + ADP + YOR273C_translocate_2  (cytoplasm)

17571. YOR273C_Post_translation_PSTA_sec_SEC61SEC63C_complex
   YOR273C_translocate_2 -> YOR273C_translocate_3  (cytoplasm)

17572. YOR278W folding into c (YOR278W_folding_c)
   YOR278W_peptide -> YOR278W_folding  (cytoplasm)

17573. YOR278W Misfolding (YOR278W_misfold_c)
   YOR278W_folding -> YOR278W_misfolding  (cytoplasm)

17574. YOR278W Misfolding (YOR278W_degradation_misfolding_c)
   YOR278W_misfolding -> YOR278W_subunit  (cytoplasm)

17575. r_YOR278W_subunit_degradation
   357 H2O + 357 ATP + YOR278W_subunit -> 357 H+ + 357 phosphate + 17 L-glutamate + 3 L-methionine + 12 L-alanine + 6 L-glutamine + 357 ADP + 19 L-aspartate + 13 L-glycine + 14 L-arginine + 12 L-asparagine + 21 L-serine + 3 L-cysteine + 6 L-histidine + 26 L-isoleucine + 15 L-proline + 19 L-threonine + L-tryptophan + 8 L-tyrosine + 25 L-leucine + 24 L-lysine + 10 L-phenylalanine + 22 L-valine  (cytoplasm)

17576. YOR283W folding into c (YOR283W_folding_c)
   YOR283W_peptide -> YOR283W_folding  (cytoplasm)

17577. YOR283W Misfolding (YOR283W_misfold_c)
   YOR283W_folding -> YOR283W_misfolding  (cytoplasm)

17578. YOR283W Misfolding (YOR283W_degradation_misfolding_c)
   YOR283W_misfolding -> YOR283W_subunit  (cytoplasm)

17579. r_YOR283W_subunit_degradation
   299 H2O + 299 ATP + YOR283W_subunit -> 299 H+ + 299 phosphate + 18 L-glutamate + 5 L-methionine + 10 L-alanine + 10 L-glutamine + 299 ADP + 13 L-aspartate + 18 L-glycine + 15 L-arginine + 12 L-asparagine + 14 L-serine + 3 L-cysteine + 11 L-histidine + 15 L-isoleucine + 3 L-proline + 14 L-threonine + L-tryptophan + 8 L-tyrosine + 16 L-leucine + 17 L-lysine + 8 L-phenylalanine + 20 L-valine  (cytoplasm)

17580. YOR303W folding into c (YOR303W_folding_c)
   YOR303W_peptide -> YOR303W_folding  (cytoplasm)

17581. YOR303W Misfolding (YOR303W_misfold_c)
   YOR303W_folding -> YOR303W_misfolding  (cytoplasm)

17582. YOR303W Misfolding (YOR303W_degradation_misfolding_c)
   YOR303W_misfolding -> YOR303W_subunit  (cytoplasm)

17583. r_YOR303W_subunit_degradation
   534 H2O + 534 ATP + YOR303W_subunit -> 534 H+ + 534 phosphate + 20 L-glutamate + 6 L-methionine + 31 L-alanine + 21 L-glutamine + 534 ADP + 18 L-aspartate + 29 L-glycine + 14 L-arginine + 22 L-asparagine + 30 L-serine + 8 L-cysteine + 12 L-histidine + 25 L-isoleucine + 23 L-proline + 26 L-threonine + 3 L-tryptophan + 18 L-tyrosine + 34 L-leucine + 23 L-lysine + 18 L-phenylalanine + 31 L-valine  (cytoplasm)

17584. YOR306C_Post_translation_PSTA_sec_RAC_complex
   YOR306C_peptide -> YOR306C_translocate_1  (cytoplasm)

17585. YOR306C_Post_translation_PSTA_sec_Ssa1_Ydj1_Snl1_complex
   H2O + ATP + YOR306C_translocate_1 -> H+ + phosphate + ADP + YOR306C_translocate_2  (cytoplasm)

17586. YOR306C_Post_translation_PSTA_sec_SEC61SEC63C_complex
   YOR306C_translocate_2 -> YOR306C_translocate_3  (cytoplasm)

17587. YOR306C_ERNG_NG_OSTC_complex ER N-glycosylation (YOR306C_ERNG_NG_sec_OSTC_complex)
   3 Glucose(3)Mannose(9)GlucoseNAc(2)-PP-dolichol + YOR306C -> 3 dolichyl phosphate + YOR306C_G3M9  (endoplasmic reticulum)

17588. YOR306C_ERNG_FLI_NG_Cwh41p_complex ER Glycan trimming I (YOR306C_ERNG_FLI_NG_sec_Cwh41p_complex)
   3 H2O + YOR306C_G3M9 -> 3 D-glucose + YOR306C_G2M9  (endoplasmic reticulum)

17589. YOR306C_ERNG_FLII_NG_Rot2p_complex ER Glycan trimming II (YOR306C_ERNG_FLII_NG_sec_Rot2p_complex)
   3 H2O + YOR306C_G2M9 -> 3 D-glucose + YOR306C_G1M9  (endoplasmic reticulum)

17590. YOR306C_ERNG_FLIII_NG_Rot2p_complex ER Glycan trimming III (YOR306C_ERNG_FLIII_NG_sec_Rot2p_complex)
   3 H2O + YOR306C_G1M9 -> 3 D-glucose + YOR306C_M9  (endoplasmic reticulum)

17591. YOR306C_ERNG_FLIV_NG_Mns1p_complex ER demanosylation I (YOR306C_ERNG_FLIV_NG_sec_Mns1p_complex)
   3 H2O + YOR306C_M9 -> 3 D-mannose + YOR306C_M8  (endoplasmic reticulum)

17592. YOR306C_M8_COPII_TransM_ERGL1B_sec_Sec12p_Sar1p_Sec23p_Sec24p_Bet1p_Bos1p_complex Pre budding complex forming for soluble proteins (YOR306C_COPII_TransM_ERGL1B_sec_Sec12p_Sar1p_Sec23p_Sec24p_Bet1p_Bos1p_complex)
   H2O + GTP + YOR306C_M8 -> H+ + phosphate + GDP + YOR306C_M8_COP_coated  (endoplasmic reticulum)

17593. YOR306C M9 ERAD misfold sec Kar2p complex (YOR306C_misfold_ERAD_sec_Kar2p_complex)
   13 H2O + 13 ATP + YOR306C_M9 -> 13 H+ + 13 phosphate + 13 ADP + YOR306C_M9_misf  (endoplasmic reticulum)

17594. YOR306C M9 ERAD2B (YOR306C_ERAD2B)
   YOR306C_M9_misf -> YOR306C_M9_misf_G1  (endoplasmic reticulum)

17595. YOR306C_M9_ER demanosylation_s_ERAD3A_sec_Mns1p_complex (YOR306C_ERAD3A_sec_Mns1p_complex)
   3 H2O + YOR306C_M9_misf_G1 -> 3 D-mannose + YOR306C_M9_misf_G2  (endoplasmic reticulum)

17596. YOR306C_M9_ERNG_FL_NG_Htm1p_Pdi1P complex ER demanosylation (YOR306C_ERAD4A_sec_Mnl1p_Pdi1p_complex)
   3 H2O + YOR306C_M9_misf_G2 -> 3 D-mannose + YOR306C_M9_misf_G3  (endoplasmic reticulum)

17597. YOR306C M9 GPImisfoldII (YOR306C_ERAD5B)
   YOR306C_M9_misf_G3 -> YOR306C_M9_misf_G4  (endoplasmic reticulum)

17598. YOR306C_M9_Survaliancecplx formation of misfoled protein_Yos9p_Hrd3p_Hrd1p_Usa1p_Der1p (YOR306C_ERADL_sec_Cue1p_Ubc6p_Ubc7p_Yos9p_Hrd1p_Hrd3p_Der1p_Usa1p_complex)
   YOR306C_M9_misf_G4 -> YOR306C_M9_misf_G5  (endoplasmic reticulum)

17599. YOR306C M9 cycle accumulation (YOR306C_cycle_accumulation)
   YOR306C_M9_misf -> YOR306C_M9_misf2  (endoplasmic reticulum)

17600. YOR306C M9 cycle accumulation sec acc kar2p complex (YOR306C_cycle_accumulation_sec_acc_Kar2p_complex)
   130 H2O + 130 ATP + YOR306C_M9_misf2 -> 130 H+ + 130 phosphate + 130 ADP + YOR306C_M9_misfolding_acc  (endoplasmic reticulum)

17601. YOR311C_Post_translation_PSTA_sec_RAC_complex
   YOR311C_peptide -> YOR311C_translocate_1  (cytoplasm)

17602. YOR311C_Post_translation_PSTA_sec_Ssa1_Ydj1_Snl1_complex
   H2O + ATP + YOR311C_translocate_1 -> H+ + phosphate + ADP + YOR311C_translocate_2  (cytoplasm)

17603. YOR311C_Post_translation_PSTA_sec_SEC61SEC63C_complex
   YOR311C_translocate_2 -> YOR311C_translocate_3  (cytoplasm)

17604. YOR311C_ERNG_NG_OSTC_complex ER N-glycosylation (YOR311C_ERNG_NG_sec_OSTC_complex)
   3 Glucose(3)Mannose(9)GlucoseNAc(2)-PP-dolichol + YOR311C -> 3 dolichyl phosphate + YOR311C_G3M9  (endoplasmic reticulum)

17605. YOR311C_ERNG_FLI_NG_Cwh41p_complex ER Glycan trimming I (YOR311C_ERNG_FLI_NG_sec_Cwh41p_complex)
   3 H2O + YOR311C_G3M9 -> 3 D-glucose + YOR311C_G2M9  (endoplasmic reticulum)

17606. YOR311C_ERNG_FLII_NG_Rot2p_complex ER Glycan trimming II (YOR311C_ERNG_FLII_NG_sec_Rot2p_complex)
   3 H2O + YOR311C_G2M9 -> 3 D-glucose + YOR311C_G1M9  (endoplasmic reticulum)

17607. YOR311C_ERNG_FLIII_NG_Rot2p_complex ER Glycan trimming III (YOR311C_ERNG_FLIII_NG_sec_Rot2p_complex)
   3 H2O + YOR311C_G1M9 -> 3 D-glucose + YOR311C_M9  (endoplasmic reticulum)

17608. YOR311C_ERNG_FLIV_NG_Mns1p_complex ER demanosylation I (YOR311C_ERNG_FLIV_NG_sec_Mns1p_complex)
   3 H2O + YOR311C_M9 -> 3 D-mannose + YOR311C_M8  (endoplasmic reticulum)

17609. YOR311C_M8_COPII_TransM_ERGL1B_sec_Sec12p_Sar1p_Sec23p_Sec24p_Bet1p_Bos1p_complex Pre budding complex forming for soluble proteins (YOR311C_COPII_TransM_ERGL1B_sec_Sec12p_Sar1p_Sec23p_Sec24p_Bet1p_Bos1p_complex)
   H2O + GTP + YOR311C_M8 -> H+ + phosphate + GDP + YOR311C_M8_COP_coated  (endoplasmic reticulum)

17610. YOR311C M9 ERAD misfold sec Kar2p complex (YOR311C_misfold_ERAD_sec_Kar2p_complex)
   7 H2O + 7 ATP + YOR311C_M9 -> 7 H+ + 7 phosphate + 7 ADP + YOR311C_M9_misf  (endoplasmic reticulum)

17611. YOR311C M9 ERAD2B (YOR311C_ERAD2B)
   YOR311C_M9_misf -> YOR311C_M9_misf_G1  (endoplasmic reticulum)

17612. YOR311C_M9_ER demanosylation_s_ERAD3A_sec_Mns1p_complex (YOR311C_ERAD3A_sec_Mns1p_complex)
   3 H2O + YOR311C_M9_misf_G1 -> 3 D-mannose + YOR311C_M9_misf_G2  (endoplasmic reticulum)

17613. YOR311C_M9_ERNG_FL_NG_Htm1p_Pdi1P complex ER demanosylation (YOR311C_ERAD4A_sec_Mnl1p_Pdi1p_complex)
   3 H2O + YOR311C_M9_misf_G2 -> 3 D-mannose + YOR311C_M9_misf_G3  (endoplasmic reticulum)

17614. YOR311C M9 GPImisfoldII (YOR311C_ERAD5B)
   YOR311C_M9_misf_G3 -> YOR311C_M9_misf_G4  (endoplasmic reticulum)

17615. YOR311C M9 sec Cue1p Ubc6p Ubc7p Hrd1p Hrd3p Der1p complex (YOR311C_ERADM_sec_Cue1p_Ubc6p_Ubc7p_Hrd1p_Hrd3p_Der1p_complex)
   YOR311C_M9_misf_G4 -> YOR311C_M9_misf_G5  (endoplasmic reticulum)

17616. YOR311C M9 ERADM2 sec Cue1p Ubc6p Ubc7p Doa10p complex (YOR311C_ERADM2_sec_Cue1p_Ubc6p_Ubc7p_Doa10p_complex)
   YOR311C_M9_misf_G4 -> YOR311C_M9_misf_G5  (endoplasmic reticulum)

17617. YOR311C M9 cycle accumulation (YOR311C_cycle_accumulation)
   YOR311C_M9_misf -> YOR311C_M9_misf2  (endoplasmic reticulum)

17618. YOR311C M9 cycle accumulation sec acc kar2p complex (YOR311C_cycle_accumulation_sec_acc_Kar2p_complex)
   70 H2O + 70 ATP + YOR311C_M9_misf2 -> 70 H+ + 70 phosphate + 70 ADP + YOR311C_M9_misfolding_acc  (endoplasmic reticulum)

17619. YOR317W folding into c (YOR317W_folding_c)
   YOR317W_peptide -> YOR317W_folding  (cytoplasm)

17620. YOR317W Misfolding (YOR317W_misfold_c)
   YOR317W_folding -> YOR317W_misfolding  (cytoplasm)

17621. YOR317W Misfolding (YOR317W_degradation_misfolding_c)
   YOR317W_misfolding -> YOR317W_subunit  (cytoplasm)

17622. r_YOR317W_subunit_degradation
   910 H2O + 910 ATP + YOR317W_subunit -> 910 H+ + 910 phosphate + 43 L-glutamate + 14 L-methionine + 43 L-alanine + 24 L-glutamine + 910 ADP + 38 L-aspartate + 55 L-glycine + 20 L-arginine + 37 L-asparagine + 43 L-serine + 13 L-cysteine + 16 L-histidine + 47 L-isoleucine + 25 L-proline + 43 L-threonine + 10 L-tryptophan + 27 L-tyrosine + 63 L-leucine + 62 L-lysine + 24 L-phenylalanine + 54 L-valine  (cytoplasm)

17623. YOR321W_Post_translation_PSTA_sec_RAC_complex
   YOR321W_peptide -> YOR321W_translocate_1  (cytoplasm)

17624. YOR321W_Post_translation_PSTA_sec_Ssa1_Ydj1_Snl1_complex
   H2O + ATP + YOR321W_translocate_1 -> H+ + phosphate + ADP + YOR321W_translocate_2  (cytoplasm)

17625. YOR321W_Post_translation_PSTA_sec_SEC61SEC63C_complex
   YOR321W_translocate_2 -> YOR321W_translocate_3  (cytoplasm)

17626. YOR321W_ERNG_NG_OSTC_complex ER N-glycosylation (YOR321W_ERNG_NG_sec_OSTC_complex)
   3 Glucose(3)Mannose(9)GlucoseNAc(2)-PP-dolichol + YOR321W -> 3 dolichyl phosphate + YOR321W_G3M9  (endoplasmic reticulum)

17627. YOR321W_ERNG_FLI_NG_Cwh41p_complex ER Glycan trimming I (YOR321W_ERNG_FLI_NG_sec_Cwh41p_complex)
   3 H2O + YOR321W_G3M9 -> 3 D-glucose + YOR321W_G2M9  (endoplasmic reticulum)

17628. YOR321W_ERNG_FLII_NG_Rot2p_complex ER Glycan trimming II (YOR321W_ERNG_FLII_NG_sec_Rot2p_complex)
   3 H2O + YOR321W_G2M9 -> 3 D-glucose + YOR321W_G1M9  (endoplasmic reticulum)

17629. YOR321W_ERNG_FLIII_NG_Rot2p_complex ER Glycan trimming III (YOR321W_ERNG_FLIII_NG_sec_Rot2p_complex)
   3 H2O + YOR321W_G1M9 -> 3 D-glucose + YOR321W_M9  (endoplasmic reticulum)

17630. YOR321W_ERNG_FLIV_NG_Mns1p_complex ER demanosylation I (YOR321W_ERNG_FLIV_NG_sec_Mns1p_complex)
   3 H2O + YOR321W_M9 -> 3 D-mannose + YOR321W_M8  (endoplasmic reticulum)

17631. YOR321W_M8_COPII_TransM_ERGL1B_sec_Sec12p_Sar1p_Sec23p_Sec24p_Bet1p_Bos1p_complex Pre budding complex forming for soluble proteins (YOR321W_COPII_TransM_ERGL1B_sec_Sec12p_Sar1p_Sec23p_Sec24p_Bet1p_Bos1p_complex)
   H2O + GTP + YOR321W_M8 -> H+ + phosphate + GDP + YOR321W_M8_COP_coated  (endoplasmic reticulum)

17632. YOR321W M9 ERAD misfold sec Kar2p complex (YOR321W_misfold_ERAD_sec_Kar2p_complex)
   19 H2O + 19 ATP + YOR321W_M9 -> 19 H+ + 19 phosphate + 19 ADP + YOR321W_M9_misf  (endoplasmic reticulum)

17633. YOR321W M9 ERAD2B (YOR321W_ERAD2B)
   YOR321W_M9_misf -> YOR321W_M9_misf_G1  (endoplasmic reticulum)

17634. YOR321W_M9_ER demanosylation_s_ERAD3A_sec_Mns1p_complex (YOR321W_ERAD3A_sec_Mns1p_complex)
   3 H2O + YOR321W_M9_misf_G1 -> 3 D-mannose + YOR321W_M9_misf_G2  (endoplasmic reticulum)

17635. YOR321W_M9_ERNG_FL_NG_Htm1p_Pdi1P complex ER demanosylation (YOR321W_ERAD4A_sec_Mnl1p_Pdi1p_complex)
   3 H2O + YOR321W_M9_misf_G2 -> 3 D-mannose + YOR321W_M9_misf_G3  (endoplasmic reticulum)

17636. YOR321W M9 GPImisfoldII (YOR321W_ERAD5B)
   YOR321W_M9_misf_G3 -> YOR321W_M9_misf_G4  (endoplasmic reticulum)

17637. YOR321W M9 sec Cue1p Ubc6p Ubc7p Hrd1p Hrd3p Der1p complex (YOR321W_ERADM_sec_Cue1p_Ubc6p_Ubc7p_Hrd1p_Hrd3p_Der1p_complex)
   YOR321W_M9_misf_G4 -> YOR321W_M9_misf_G5  (endoplasmic reticulum)

17638. YOR321W M9 ERADM2 sec Cue1p Ubc6p Ubc7p Doa10p complex (YOR321W_ERADM2_sec_Cue1p_Ubc6p_Ubc7p_Doa10p_complex)
   YOR321W_M9_misf_G4 -> YOR321W_M9_misf_G5  (endoplasmic reticulum)

17639. YOR321W M9 cycle accumulation (YOR321W_cycle_accumulation)
   YOR321W_M9_misf -> YOR321W_M9_misf2  (endoplasmic reticulum)

17640. YOR321W M9 cycle accumulation sec acc kar2p complex (YOR321W_cycle_accumulation_sec_acc_Kar2p_complex)
   190 H2O + 190 ATP + YOR321W_M9_misf2 -> 190 H+ + 190 phosphate + 190 ADP + YOR321W_M9_misfolding_acc  (endoplasmic reticulum)

17641. YOR332W_Post_translation_PSTA_sec_RAC_complex
   YOR332W_peptide -> YOR332W_translocate_1  (cytoplasm)

17642. YOR332W_Post_translation_PSTA_sec_Ssa1_Ydj1_Snl1_complex
   H2O + ATP + YOR332W_translocate_1 -> H+ + phosphate + ADP + YOR332W_translocate_2  (cytoplasm)

17643. YOR332W_Post_translation_PSTA_sec_SEC61SEC63C_complex
   YOR332W_translocate_2 -> YOR332W_translocate_3  (cytoplasm)

17644. YOR335C folding into c (YOR335C_folding_c)
   YOR335C_peptide -> YOR335C_folding  (cytoplasm)

17645. YOR335C Misfolding (YOR335C_misfold_c)
   YOR335C_folding -> YOR335C_misfolding  (cytoplasm)

17646. YOR335C Misfolding (YOR335C_degradation_misfolding_c)
   YOR335C_misfolding -> YOR335C_subunit  (cytoplasm)

17647. r_YOR335C_subunit_degradation
   1245 H2O + 1245 ATP + YOR335C_subunit -> 1245 H+ + 1245 phosphate + 78 L-glutamate + 11 L-methionine + 68 L-alanine + 26 L-glutamine + 1245 ADP + 73 L-aspartate + 76 L-glycine + 35 L-arginine + 50 L-asparagine + 50 L-serine + 7 L-cysteine + 16 L-histidine + 56 L-isoleucine + 38 L-proline + 48 L-threonine + 8 L-tryptophan + 35 L-tyrosine + 79 L-leucine + 91 L-lysine + 53 L-phenylalanine + 61 L-valine  (cytoplasm)

17648. YOR347C folding into c (YOR347C_folding_c)
   YOR347C_peptide -> YOR347C_folding  (cytoplasm)

17649. YOR347C Misfolding (YOR347C_misfold_c)
   YOR347C_folding -> YOR347C_misfolding  (cytoplasm)

17650. YOR347C Misfolding (YOR347C_degradation_misfolding_c)
   YOR347C_misfolding -> YOR347C_subunit  (cytoplasm)

17651. r_YOR347C_subunit_degradation
   657 H2O + 657 ATP + YOR347C_subunit -> 657 H+ + 657 phosphate + 23 L-glutamate + 12 L-methionine + 45 L-alanine + 19 L-glutamine + 657 ADP + 34 L-aspartate + 37 L-glycine + 29 L-arginine + 24 L-asparagine + 31 L-serine + 5 L-cysteine + 11 L-histidine + 45 L-isoleucine + 22 L-proline + 35 L-threonine + L-tryptophan + 11 L-tyrosine + 45 L-leucine + 25 L-lysine + 17 L-phenylalanine + 36 L-valine  (cytoplasm)

17652. YOR348C_Post_translation_PSTA_sec_RAC_complex
   YOR348C_peptide -> YOR348C_translocate_1  (cytoplasm)

17653. YOR348C_Post_translation_PSTA_sec_Ssa1_Ydj1_Snl1_complex
   H2O + ATP + YOR348C_translocate_1 -> H+ + phosphate + ADP + YOR348C_translocate_2  (cytoplasm)

17654. YOR348C_Post_translation_PSTA_sec_SEC61SEC63C_complex
   YOR348C_translocate_2 -> YOR348C_translocate_3  (cytoplasm)

17655. YOR348C_ERNG_NG_OSTC_complex ER N-glycosylation (YOR348C_ERNG_NG_sec_OSTC_complex)
   2 Glucose(3)Mannose(9)GlucoseNAc(2)-PP-dolichol + YOR348C -> 2 dolichyl phosphate + YOR348C_G3M9  (endoplasmic reticulum)

17656. YOR348C_ERNG_FLI_NG_Cwh41p_complex ER Glycan trimming I (YOR348C_ERNG_FLI_NG_sec_Cwh41p_complex)
   2 H2O + YOR348C_G3M9 -> 2 D-glucose + YOR348C_G2M9  (endoplasmic reticulum)

17657. YOR348C_ERNG_FLII_NG_Rot2p_complex ER Glycan trimming II (YOR348C_ERNG_FLII_NG_sec_Rot2p_complex)
   2 H2O + YOR348C_G2M9 -> 2 D-glucose + YOR348C_G1M9  (endoplasmic reticulum)

17658. YOR348C_ERNG_FLIII_NG_Rot2p_complex ER Glycan trimming III (YOR348C_ERNG_FLIII_NG_sec_Rot2p_complex)
   2 H2O + YOR348C_G1M9 -> 2 D-glucose + YOR348C_M9  (endoplasmic reticulum)

17659. YOR348C_ERNG_FLIV_NG_Mns1p_complex ER demanosylation I (YOR348C_ERNG_FLIV_NG_sec_Mns1p_complex)
   2 H2O + YOR348C_M9 -> 2 D-mannose + YOR348C_M8  (endoplasmic reticulum)

17660. YOR348C_M8_COPII_TransM_ERGL1B_sec_Sec12p_Sar1p_Sec23p_Sec24p_Bet1p_Bos1p_complex Pre budding complex forming for soluble proteins (YOR348C_COPII_TransM_ERGL1B_sec_Sec12p_Sar1p_Sec23p_Sec24p_Bet1p_Bos1p_complex)
   H2O + GTP + YOR348C_M8 -> H+ + phosphate + GDP + YOR348C_M8_COP_coated  (endoplasmic reticulum)

17661. YOR348C M9 ERAD misfold sec Kar2p complex (YOR348C_misfold_ERAD_sec_Kar2p_complex)
   16 H2O + 16 ATP + YOR348C_M9 -> 16 H+ + 16 phosphate + 16 ADP + YOR348C_M9_misf  (endoplasmic reticulum)

17662. YOR348C M9 ERAD2B (YOR348C_ERAD2B)
   YOR348C_M9_misf -> YOR348C_M9_misf_G1  (endoplasmic reticulum)

17663. YOR348C_M9_ER demanosylation_s_ERAD3A_sec_Mns1p_complex (YOR348C_ERAD3A_sec_Mns1p_complex)
   2 H2O + YOR348C_M9_misf_G1 -> 2 D-mannose + YOR348C_M9_misf_G2  (endoplasmic reticulum)

17664. YOR348C_M9_ERNG_FL_NG_Htm1p_Pdi1P complex ER demanosylation (YOR348C_ERAD4A_sec_Mnl1p_Pdi1p_complex)
   2 H2O + YOR348C_M9_misf_G2 -> 2 D-mannose + YOR348C_M9_misf_G3  (endoplasmic reticulum)

17665. YOR348C M9 GPImisfoldII (YOR348C_ERAD5B)
   YOR348C_M9_misf_G3 -> YOR348C_M9_misf_G4  (endoplasmic reticulum)

17666. YOR348C_M9_Survaliancecplx formation of misfoled protein_Yos9p_Hrd3p_Hrd1p_Usa1p_Der1p (YOR348C_ERADL_sec_Cue1p_Ubc6p_Ubc7p_Yos9p_Hrd1p_Hrd3p_Der1p_Usa1p_complex)
   YOR348C_M9_misf_G4 -> YOR348C_M9_misf_G5  (endoplasmic reticulum)

17667. YOR348C M9 cycle accumulation (YOR348C_cycle_accumulation)
   YOR348C_M9_misf -> YOR348C_M9_misf2  (endoplasmic reticulum)

17668. YOR348C M9 cycle accumulation sec acc kar2p complex (YOR348C_cycle_accumulation_sec_acc_Kar2p_complex)
   160 H2O + 160 ATP + YOR348C_M9_misf2 -> 160 H+ + 160 phosphate + 160 ADP + YOR348C_M9_misfolding_acc  (endoplasmic reticulum)

17669. YOR360C folding into c (YOR360C_folding_c)
   YOR360C_peptide -> YOR360C_folding  (cytoplasm)

17670. YOR360C Misfolding (YOR360C_misfold_c)
   YOR360C_folding -> YOR360C_misfolding  (cytoplasm)

17671. YOR360C Misfolding (YOR360C_degradation_misfolding_c)
   YOR360C_misfolding -> YOR360C_subunit  (cytoplasm)

17672. r_YOR360C_subunit_degradation
   683 H2O + 683 ATP + YOR360C_subunit -> 683 H+ + 683 phosphate + 31 L-glutamate + 11 L-methionine + 25 L-alanine + 25 L-glutamine + 683 ADP + 32 L-aspartate + 13 L-glycine + 20 L-arginine + 37 L-asparagine + 41 L-serine + 11 L-cysteine + 25 L-histidine + 42 L-isoleucine + 18 L-proline + 25 L-threonine + 8 L-tryptophan + 13 L-tyrosine + 61 L-leucine + 32 L-lysine + 31 L-phenylalanine + 26 L-valine  (cytoplasm)

17673. YOR377W_Post_translation_PSTA_sec_RAC_complex
   YOR377W_peptide -> YOR377W_translocate_1  (cytoplasm)

17674. YOR377W_Post_translation_PSTA_sec_Ssa1_Ydj1_Snl1_complex
   H2O + ATP + YOR377W_translocate_1 -> H+ + phosphate + ADP + YOR377W_translocate_2  (cytoplasm)

17675. YOR377W_Post_translation_PSTA_sec_SEC61SEC63C_complex
   YOR377W_translocate_2 -> YOR377W_translocate_3  (cytoplasm)

17676. YOR381W signal peptide recognition (YOR381W_co_translation_TC_sec_SRPC_complex)
   YOR381W_peptide -> YOR381W_translocate_1  (cytoplasm)

17677. YOR381W signal peptide recognition (YOR381W_co_translation_TC_sec_SRC_complex)
   YOR381W_translocate_1 -> YOR381W_translocate_2  (cytoplasm)

17678. Biding of YOR381W-SRPC-SRC to the translocator SEC61C SRCPC and SRC dissociation (YOR381W_co_translation_TC_sec_SEC61C_complex)
   2 H2O + 2 GTP + YOR381W_translocate_2 -> H+ + 2 phosphate + 2 GDP + YOR381W_translocate_3  (cytoplasm)

17679. Biding of YOR381W-SRPC-SRC to the translocator SEC61C alternative SRCPC and SRC dissociation (YOR381W_co_translation_TC_sec_SSH1C_complex)
   2 H2O + 2 GTP + YOR381W_translocate_2 -> H+ + 2 phosphate + 2 GDP + YOR381W_translocate_3  (cytoplasm)

17680. YOR381W_ERNG_NG_OSTC_complex ER N-glycosylation (YOR381W_ERNG_NG_sec_OSTC_complex)
   4 Glucose(3)Mannose(9)GlucoseNAc(2)-PP-dolichol + YOR381W -> 4 dolichyl phosphate + YOR381W_G3M9  (endoplasmic reticulum)

17681. YOR381W_ERNG_FLI_NG_Cwh41p_complex ER Glycan trimming I (YOR381W_ERNG_FLI_NG_sec_Cwh41p_complex)
   4 H2O + YOR381W_G3M9 -> 4 D-glucose + YOR381W_G2M9  (endoplasmic reticulum)

17682. YOR381W_ERNG_FLII_NG_Rot2p_complex ER Glycan trimming II (YOR381W_ERNG_FLII_NG_sec_Rot2p_complex)
   4 H2O + YOR381W_G2M9 -> 4 D-glucose + YOR381W_G1M9  (endoplasmic reticulum)

17683. YOR381W_ERNG_FLIII_NG_Rot2p_complex ER Glycan trimming III (YOR381W_ERNG_FLIII_NG_sec_Rot2p_complex)
   4 H2O + YOR381W_G1M9 -> 4 D-glucose + YOR381W_M9  (endoplasmic reticulum)

17684. YOR381W_ERNG_FLIV_NG_Mns1p_complex ER demanosylation I (YOR381W_ERNG_FLIV_NG_sec_Mns1p_complex)
   4 H2O + YOR381W_M9 -> 4 D-mannose + YOR381W_M8  (endoplasmic reticulum)

17685. YOR381W_M8_COPII_TransM_ERGL1B_sec_Sec12p_Sar1p_Sec23p_Sec24p_Bet1p_Bos1p_complex Pre budding complex forming for soluble proteins (YOR381W_COPII_TransM_ERGL1B_sec_Sec12p_Sar1p_Sec23p_Sec24p_Bet1p_Bos1p_complex)
   H2O + GTP + YOR381W_M8 -> H+ + phosphate + GDP + YOR381W_M8_COP_coated  (endoplasmic reticulum)

17686. YOR381W M9 ERAD misfold sec Kar2p complex (YOR381W_misfold_ERAD_sec_Kar2p_complex)
   18 H2O + 18 ATP + YOR381W_M9 -> 18 H+ + 18 phosphate + 18 ADP + YOR381W_M9_misf  (endoplasmic reticulum)

17687. YOR381W M9 ERAD2B (YOR381W_ERAD2B)
   YOR381W_M9_misf -> YOR381W_M9_misf_G1  (endoplasmic reticulum)

17688. YOR381W_M9_ER demanosylation_s_ERAD3A_sec_Mns1p_complex (YOR381W_ERAD3A_sec_Mns1p_complex)
   4 H2O + YOR381W_M9_misf_G1 -> 4 D-mannose + YOR381W_M9_misf_G2  (endoplasmic reticulum)

17689. YOR381W_M9_ERNG_FL_NG_Htm1p_Pdi1P complex ER demanosylation (YOR381W_ERAD4A_sec_Mnl1p_Pdi1p_complex)
   4 H2O + YOR381W_M9_misf_G2 -> 4 D-mannose + YOR381W_M9_misf_G3  (endoplasmic reticulum)

17690. YOR381W M9 GPImisfoldII (YOR381W_ERAD5B)
   YOR381W_M9_misf_G3 -> YOR381W_M9_misf_G4  (endoplasmic reticulum)

17691. YOR381W_M9_Survaliancecplx formation of misfoled protein_Yos9p_Hrd3p_Hrd1p_Usa1p_Der1p (YOR381W_ERADL_sec_Cue1p_Ubc6p_Ubc7p_Yos9p_Hrd1p_Hrd3p_Der1p_Usa1p_complex)
   YOR381W_M9_misf_G4 -> YOR381W_M9_misf_G5  (endoplasmic reticulum)

17692. YOR381W M9 cycle accumulation (YOR381W_cycle_accumulation)
   YOR381W_M9_misf -> YOR381W_M9_misf2  (endoplasmic reticulum)

17693. YOR381W M9 cycle accumulation sec acc kar2p complex (YOR381W_cycle_accumulation_sec_acc_Kar2p_complex)
   180 H2O + 180 ATP + YOR381W_M9_misf2 -> 180 H+ + 180 phosphate + 180 ADP + YOR381W_M9_misfolding_acc  (endoplasmic reticulum)

17694. YOR384W signal peptide recognition (YOR384W_co_translation_TC_sec_SRPC_complex)
   YOR384W_peptide -> YOR384W_translocate_1  (cytoplasm)

17695. YOR384W signal peptide recognition (YOR384W_co_translation_TC_sec_SRC_complex)
   YOR384W_translocate_1 -> YOR384W_translocate_2  (cytoplasm)

17696. Biding of YOR384W-SRPC-SRC to the translocator SEC61C SRCPC and SRC dissociation (YOR384W_co_translation_TC_sec_SEC61C_complex)
   2 H2O + 2 GTP + YOR384W_translocate_2 -> H+ + 2 phosphate + 2 GDP + YOR384W_translocate_3  (cytoplasm)

17697. Biding of YOR384W-SRPC-SRC to the translocator SEC61C alternative SRCPC and SRC dissociation (YOR384W_co_translation_TC_sec_SSH1C_complex)
   2 H2O + 2 GTP + YOR384W_translocate_2 -> H+ + 2 phosphate + 2 GDP + YOR384W_translocate_3  (cytoplasm)

17698. YOR384W_ERNG_NG_OSTC_complex ER N-glycosylation (YOR384W_ERNG_NG_sec_OSTC_complex)
   Glucose(3)Mannose(9)GlucoseNAc(2)-PP-dolichol + YOR384W -> dolichyl phosphate + YOR384W_G3M9  (endoplasmic reticulum)

17699. YOR384W_ERNG_FLI_NG_Cwh41p_complex ER Glycan trimming I (YOR384W_ERNG_FLI_NG_sec_Cwh41p_complex)
   H2O + YOR384W_G3M9 -> D-glucose + YOR384W_G2M9  (endoplasmic reticulum)

17700. YOR384W_ERNG_FLII_NG_Rot2p_complex ER Glycan trimming II (YOR384W_ERNG_FLII_NG_sec_Rot2p_complex)
   H2O + YOR384W_G2M9 -> D-glucose + YOR384W_G1M9  (endoplasmic reticulum)

17701. YOR384W_ERNG_FLIII_NG_Rot2p_complex ER Glycan trimming III (YOR384W_ERNG_FLIII_NG_sec_Rot2p_complex)
   H2O + YOR384W_G1M9 -> D-glucose + YOR384W_M9  (endoplasmic reticulum)

17702. YOR384W_ERNG_FLIV_NG_Mns1p_complex ER demanosylation I (YOR384W_ERNG_FLIV_NG_sec_Mns1p_complex)
   H2O + YOR384W_M9 -> D-mannose + YOR384W_M8  (endoplasmic reticulum)

17703. YOR384W_M8_COPII_TransM_ERGL1B_sec_Sec12p_Sar1p_Sec23p_Sec24p_Bet1p_Bos1p_complex Pre budding complex forming for soluble proteins (YOR384W_COPII_TransM_ERGL1B_sec_Sec12p_Sar1p_Sec23p_Sec24p_Bet1p_Bos1p_complex)
   H2O + GTP + YOR384W_M8 -> H+ + phosphate + GDP + YOR384W_M8_COP_coated  (endoplasmic reticulum)

17704. YOR384W M9 ERAD misfold sec Kar2p complex (YOR384W_misfold_ERAD_sec_Kar2p_complex)
   17 H2O + 17 ATP + YOR384W_M9 -> 17 H+ + 17 phosphate + 17 ADP + YOR384W_M9_misf  (endoplasmic reticulum)

17705. YOR384W M9 ERAD2B (YOR384W_ERAD2B)
   YOR384W_M9_misf -> YOR384W_M9_misf_G1  (endoplasmic reticulum)

17706. YOR384W_M9_ER demanosylation_s_ERAD3A_sec_Mns1p_complex (YOR384W_ERAD3A_sec_Mns1p_complex)
   H2O + YOR384W_M9_misf_G1 -> D-mannose + YOR384W_M9_misf_G2  (endoplasmic reticulum)

17707. YOR384W_M9_ERNG_FL_NG_Htm1p_Pdi1P complex ER demanosylation (YOR384W_ERAD4A_sec_Mnl1p_Pdi1p_complex)
   H2O + YOR384W_M9_misf_G2 -> D-mannose + YOR384W_M9_misf_G3  (endoplasmic reticulum)

17708. YOR384W M9 GPImisfoldII (YOR384W_ERAD5B)
   YOR384W_M9_misf_G3 -> YOR384W_M9_misf_G4  (endoplasmic reticulum)

17709. YOR384W_M9_Survaliancecplx formation of misfoled protein_Yos9p_Hrd3p_Hrd1p_Usa1p_Der1p (YOR384W_ERADL_sec_Cue1p_Ubc6p_Ubc7p_Yos9p_Hrd1p_Hrd3p_Der1p_Usa1p_complex)
   YOR384W_M9_misf_G4 -> YOR384W_M9_misf_G5  (endoplasmic reticulum)

17710. YOR384W M9 cycle accumulation (YOR384W_cycle_accumulation)
   YOR384W_M9_misf -> YOR384W_M9_misf2  (endoplasmic reticulum)

17711. YOR384W M9 cycle accumulation sec acc kar2p complex (YOR384W_cycle_accumulation_sec_acc_Kar2p_complex)
   170 H2O + 170 ATP + YOR384W_M9_misf2 -> 170 H+ + 170 phosphate + 170 ADP + YOR384W_M9_misfolding_acc  (endoplasmic reticulum)

17712. YOR388C folding into c (YOR388C_folding_c)
   YOR388C_peptide -> YOR388C_folding  (cytoplasm)

17713. YOR388C Misfolding (YOR388C_misfold_c)
   YOR388C_folding -> YOR388C_misfolding  (cytoplasm)

17714. YOR388C Misfolding (YOR388C_degradation_misfolding_c)
   YOR388C_misfolding -> YOR388C_subunit  (cytoplasm)

17715. r_YOR388C_subunit_degradation
   488 H2O + 488 ATP + YOR388C_subunit -> 488 H+ + 488 phosphate + 28 L-glutamate + 7 L-methionine + 32 L-alanine + 13 L-glutamine + 488 ADP + 24 L-aspartate + 30 L-glycine + 18 L-arginine + 22 L-asparagine + 17 L-serine + 4 L-cysteine + 9 L-histidine + 25 L-isoleucine + 12 L-proline + 18 L-threonine + 3 L-tryptophan + 16 L-tyrosine + 29 L-leucine + 29 L-lysine + 8 L-phenylalanine + 33 L-valine  (cytoplasm)

17716. YOR391C folding into c (YOR391C_folding_c)
   YOR391C_peptide -> YOR391C_folding  (cytoplasm)

17717. YOR391C Misfolding (YOR391C_misfold_c)
   YOR391C_folding -> YOR391C_misfolding  (cytoplasm)

17718. YOR391C Misfolding (YOR391C_degradation_misfolding_c)
   YOR391C_misfolding -> YOR391C_subunit  (cytoplasm)

17719. r_YOR391C_subunit_degradation
   308 H2O + 308 ATP + YOR391C_subunit -> 308 H+ + 308 phosphate + 12 L-glutamate + 3 L-methionine + 23 L-alanine + L-glutamine + 308 ADP + 15 L-aspartate + 22 L-glycine + 8 L-arginine + 12 L-asparagine + 15 L-serine + L-cysteine + 6 L-histidine + 18 L-isoleucine + 9 L-proline + 16 L-threonine + 2 L-tryptophan + 10 L-tyrosine + 18 L-leucine + 19 L-lysine + 15 L-phenylalanine + 13 L-valine  (cytoplasm)

17720. YOR393W folding into c (YOR393W_folding_c)
   YOR393W_peptide -> YOR393W_folding  (cytoplasm)

17721. YOR393W Misfolding (YOR393W_misfold_c)
   YOR393W_folding -> YOR393W_misfolding  (cytoplasm)

17722. YOR393W Misfolding (YOR393W_degradation_misfolding_c)
   YOR393W_misfolding -> YOR393W_subunit  (cytoplasm)

17723. r_YOR393W_subunit_degradation
   568 H2O + 568 ATP + YOR393W_subunit -> 568 H+ + 568 phosphate + 32 L-glutamate + 9 L-methionine + 46 L-alanine + 11 L-glutamine + 568 ADP + 26 L-aspartate + 38 L-glycine + 17 L-arginine + 21 L-asparagine + 32 L-serine + 7 L-cysteine + 10 L-histidine + 33 L-isoleucine + 16 L-proline + 19 L-threonine + 5 L-tryptophan + 14 L-tyrosine + 37 L-leucine + 25 L-lysine + 12 L-phenylalanine + 28 L-valine  (cytoplasm)

17724. YPL023C folding into c (YPL023C_folding_c)
   YPL023C_peptide -> YPL023C_folding  (cytoplasm)

17725. YPL023C Misfolding (YPL023C_misfold_c)
   YPL023C_folding -> YPL023C_misfolding  (cytoplasm)

17726. YPL023C Misfolding (YPL023C_degradation_misfolding_c)
   YPL023C_misfolding -> YPL023C_subunit  (cytoplasm)

17727. r_YPL023C_subunit_degradation
   854 H2O + 854 ATP + YPL023C_subunit -> 854 H+ + 854 phosphate + 52 L-glutamate + 11 L-methionine + 46 L-alanine + 20 L-glutamine + 854 ADP + 42 L-aspartate + 43 L-glycine + 32 L-arginine + 24 L-asparagine + 54 L-serine + 6 L-cysteine + 17 L-histidine + 49 L-isoleucine + 33 L-proline + 36 L-threonine + 12 L-tryptophan + 22 L-tyrosine + 64 L-leucine + 37 L-lysine + 30 L-phenylalanine + 28 L-valine  (cytoplasm)

17728. YPL028W folding into c (YPL028W_folding_c)
   YPL028W_peptide -> YPL028W_folding  (cytoplasm)

17729. YPL028W Misfolding (YPL028W_misfold_c)
   YPL028W_folding -> YPL028W_misfolding  (cytoplasm)

17730. YPL028W Misfolding (YPL028W_degradation_misfolding_c)
   YPL028W_misfolding -> YPL028W_subunit  (cytoplasm)

17731. r_YPL028W_subunit_degradation
   517 H2O + 517 ATP + YPL028W_subunit -> 517 H+ + 517 phosphate + 22 L-glutamate + 6 L-methionine + 53 L-alanine + 16 L-glutamine + 517 ADP + 19 L-aspartate + 38 L-glycine + 11 L-arginine + 19 L-asparagine + 27 L-serine + 6 L-cysteine + 6 L-histidine + 25 L-isoleucine + 15 L-proline + 16 L-threonine + 3 L-tryptophan + 7 L-tyrosine + 29 L-leucine + 30 L-lysine + 12 L-phenylalanine + 39 L-valine  (cytoplasm)

17732. YPL036W_Post_translation_PSTA_sec_RAC_complex
   YPL036W_peptide -> YPL036W_translocate_1  (cytoplasm)

17733. YPL036W_Post_translation_PSTA_sec_Ssa1_Ydj1_Snl1_complex
   H2O + ATP + YPL036W_translocate_1 -> H+ + phosphate + ADP + YPL036W_translocate_2  (cytoplasm)

17734. YPL036W_Post_translation_PSTA_sec_SEC61SEC63C_complex
   YPL036W_translocate_2 -> YPL036W_translocate_3  (cytoplasm)

17735. YPL053C signal peptide recognition (YPL053C_co_translation_TC_sec_SRPC_complex)
   YPL053C_peptide -> YPL053C_translocate_1  (cytoplasm)

17736. YPL053C signal peptide recognition (YPL053C_co_translation_TC_sec_SRC_complex)
   YPL053C_translocate_1 -> YPL053C_translocate_2  (cytoplasm)

17737. Biding of YPL053C-SRPC-SRC to the translocator SEC61C SRCPC and SRC dissociation (YPL053C_co_translation_TC_sec_SEC61C_complex)
   2 H2O + 2 GTP + YPL053C_translocate_2 -> H+ + 2 phosphate + 2 GDP + YPL053C_translocate_3  (cytoplasm)

17738. Biding of YPL053C-SRPC-SRC to the translocator SEC61C alternative SRCPC and SRC dissociation (YPL053C_co_translation_TC_sec_SSH1C_complex)
   2 H2O + 2 GTP + YPL053C_translocate_2 -> H+ + 2 phosphate + 2 GDP + YPL053C_translocate_3  (cytoplasm)

17739. YPL053C_ERNG_NG_OSTC_complex ER N-glycosylation (YPL053C_ERNG_NG_sec_OSTC_complex)
   2 Glucose(3)Mannose(9)GlucoseNAc(2)-PP-dolichol + YPL053C -> 2 dolichyl phosphate + YPL053C_G3M9  (endoplasmic reticulum)

17740. YPL053C_ERNG_FLI_NG_Cwh41p_complex ER Glycan trimming I (YPL053C_ERNG_FLI_NG_sec_Cwh41p_complex)
   2 H2O + YPL053C_G3M9 -> 2 D-glucose + YPL053C_G2M9  (endoplasmic reticulum)

17741. YPL053C_ERNG_FLII_NG_Rot2p_complex ER Glycan trimming II (YPL053C_ERNG_FLII_NG_sec_Rot2p_complex)
   2 H2O + YPL053C_G2M9 -> 2 D-glucose + YPL053C_G1M9  (endoplasmic reticulum)

17742. YPL053C_ERNG_FLIII_NG_Rot2p_complex ER Glycan trimming III (YPL053C_ERNG_FLIII_NG_sec_Rot2p_complex)
   2 H2O + YPL053C_G1M9 -> 2 D-glucose + YPL053C_M9  (endoplasmic reticulum)

17743. YPL053C_ERNG_FLIV_NG_Mns1p_complex ER demanosylation I (YPL053C_ERNG_FLIV_NG_sec_Mns1p_complex)
   2 H2O + YPL053C_M9 -> 2 D-mannose + YPL053C_M8  (endoplasmic reticulum)

17744. YPL053C_M8_COPII_TransM_ERGL1B_sec_Sec12p_Sar1p_Sec23p_Sec24p_Bet1p_Bos1p_complex Pre budding complex forming for soluble proteins (YPL053C_COPII_TransM_ERGL1B_sec_Sec12p_Sar1p_Sec23p_Sec24p_Bet1p_Bos1p_complex)
   H2O + GTP + YPL053C_M8 -> H+ + phosphate + GDP + YPL053C_M8_COP_coated  (endoplasmic reticulum)

17745. YPL053C M9 ERAD misfold sec Kar2p complex (YPL053C_misfold_ERAD_sec_Kar2p_complex)
   11 H2O + 11 ATP + YPL053C_M9 -> 11 H+ + 11 phosphate + 11 ADP + YPL053C_M9_misf  (endoplasmic reticulum)

17746. YPL053C M9 ERAD2B (YPL053C_ERAD2B)
   YPL053C_M9_misf -> YPL053C_M9_misf_G1  (endoplasmic reticulum)

17747. YPL053C_M9_ER demanosylation_s_ERAD3A_sec_Mns1p_complex (YPL053C_ERAD3A_sec_Mns1p_complex)
   2 H2O + YPL053C_M9_misf_G1 -> 2 D-mannose + YPL053C_M9_misf_G2  (endoplasmic reticulum)

17748. YPL053C_M9_ERNG_FL_NG_Htm1p_Pdi1P complex ER demanosylation (YPL053C_ERAD4A_sec_Mnl1p_Pdi1p_complex)
   2 H2O + YPL053C_M9_misf_G2 -> 2 D-mannose + YPL053C_M9_misf_G3  (endoplasmic reticulum)

17749. YPL053C M9 GPImisfoldII (YPL053C_ERAD5B)
   YPL053C_M9_misf_G3 -> YPL053C_M9_misf_G4  (endoplasmic reticulum)

17750. YPL053C_M9_Survaliancecplx formation of misfoled protein_Yos9p_Hrd3p_Hrd1p_Usa1p_Der1p (YPL053C_ERADL_sec_Cue1p_Ubc6p_Ubc7p_Yos9p_Hrd1p_Hrd3p_Der1p_Usa1p_complex)
   YPL053C_M9_misf_G4 -> YPL053C_M9_misf_G5  (endoplasmic reticulum)

17751. YPL053C M9 cycle accumulation (YPL053C_cycle_accumulation)
   YPL053C_M9_misf -> YPL053C_M9_misf2  (endoplasmic reticulum)

17752. YPL053C M9 cycle accumulation sec acc kar2p complex (YPL053C_cycle_accumulation_sec_acc_Kar2p_complex)
   110 H2O + 110 ATP + YPL053C_M9_misf2 -> 110 H+ + 110 phosphate + 110 ADP + YPL053C_M9_misfolding_acc  (endoplasmic reticulum)

17753. YPL057C signal peptide recognition (YPL057C_co_translation_TC_sec_SRPC_complex)
   YPL057C_peptide -> YPL057C_translocate_1  (cytoplasm)

17754. YPL057C signal peptide recognition (YPL057C_co_translation_TC_sec_SRC_complex)
   YPL057C_translocate_1 -> YPL057C_translocate_2  (cytoplasm)

17755. Biding of YPL057C-SRPC-SRC to the translocator SEC61C SRCPC and SRC dissociation (YPL057C_co_translation_TC_sec_SEC61C_complex)
   2 H2O + 2 GTP + YPL057C_translocate_2 -> H+ + 2 phosphate + 2 GDP + YPL057C_translocate_3  (cytoplasm)